Fatty acid metabolism - Candidatus Campylobacter infans
KEGG pathway cinf01212
Organism: Candidatus Campylobacter infans (Prokaryotes > Bacteria > Campylobacterota > Campylobacter)
Derived from the reference map by orthology, which does not show that the pathway is active here.
Class: Pathway map

## Fatty acid biosynthesis, elongation (module M00083, complete in this genome)
1. Acetyl-[acyl-carrier protein] + Malonyl-[acyl-carrier protein] => Acetoacetyl-[acp]. Acetyl-[acyl-carrier protein] + Malonyl-[acyl-carrier protein] <=> Acetoacetyl-[acp] + CO2 + Acyl-carrier protein (R04355, EC 2.3.1.179). Catalysed by 3-oxoacyl-[acyl-carrier-protein] synthase II: fabF (CINF_0048).
2. Acetoacetyl-[acp] => (3R)-3-Hydroxybutanoyl-[acyl-carrier protein]. (3R)-3-Hydroxybutanoyl-[acyl-carrier protein] + NADP+ <=> Acetoacetyl-[acp] + NADPH + H+ (R04533, EC 1.1.1.100). Catalysed by 3-oxoacyl-[acyl-carrier protein] reductase: fabG (CINF_0046).
3. (3R)-3-Hydroxybutanoyl-[acyl-carrier protein] => But-2-enoyl-[acyl-carrier protein]. (3R)-3-Hydroxybutanoyl-[acyl-carrier protein] <=> But-2-enoyl-[acyl-carrier protein] + H2O (R04428, EC 4.2.1.59). Catalysed by 3-hydroxyacyl-[acyl-carrier-protein] dehydratase: fabZ (CINF_0071).
4. But-2-enoyl-[acyl-carrier protein] => Butyryl-[acp]. Butyryl-[acp] + NAD+ <=> But-2-enoyl-[acyl-carrier protein] + NADH + H+ (R04429, EC 1.3.1.9). Catalysed by enoyl-[acyl-carrier protein] reductase I: fabI (CINF_1572). Alternatively: Butyryl-[acp] + NADP+ <=> But-2-enoyl-[acyl-carrier protein] + NADPH + H+ (R04430, EC 1.3.1.10). Catalysed by enoyl-[acyl-carrier protein] reductase I: fabI.
5. Butyryl-[acp] + Malonyl-[acyl-carrier protein] => 3-Oxohexanoyl-[acp]. Butyryl-[acp] + Malonyl-[acyl-carrier protein] <=> 3-Oxohexanoyl-[acp] + CO2 + Acyl-carrier protein (R04952, EC 2.3.1.179). Catalysed by 3-oxoacyl-[acyl-carrier-protein] synthase II: fabF.
6. 3-Oxohexanoyl-[acp] => (3R)-3-Hydroxyhexanoyl-[acyl-carrier protein]. (3R)-3-Hydroxyhexanoyl-[acyl-carrier protein] + NADP+ <=> 3-Oxohexanoyl-[acp] + NADPH + H+ (R04953, EC 1.1.1.100). Catalysed by 3-oxoacyl-[acyl-carrier protein] reductase: fabG.
7. (3R)-3-Hydroxyhexanoyl-[acyl-carrier protein] => trans-Hex-2-enoyl-[acp]. (3R)-3-Hydroxyhexanoyl-[acyl-carrier protein] <=> trans-Hex-2-enoyl-[acp] + H2O (R04954, EC 4.2.1.59). Catalysed by 3-hydroxyacyl-[acyl-carrier-protein] dehydratase: fabZ.
8. trans-Hex-2-enoyl-[acp] => Hexanoyl-[acp]. Hexanoyl-[acp] + NAD+ <=> trans-Hex-2-enoyl-[acp] + NADH + H+ (R04955, EC 1.3.1.9). Catalysed by enoyl-[acyl-carrier protein] reductase I: fabI. Alternatively: Hexanoyl-[acp] + NADP+ <=> trans-Hex-2-enoyl-[acp] + NADPH + H+ (R04956, EC 1.3.1.10). Catalysed by enoyl-[acyl-carrier protein] reductase I: fabI.
9. Hexanoyl-[acp] + Malonyl-[acyl-carrier protein] => 3-Oxooctanoyl-[acp]. Hexanoyl-[acp] + Malonyl-[acyl-carrier protein] <=> 3-Oxooctanoyl-[acp] + CO2 + Acyl-carrier protein (R04957, EC 2.3.1.179). Catalysed by 3-oxoacyl-[acyl-carrier-protein] synthase II: fabF.
10. 3-Oxooctanoyl-[acp] => (3R)-3-Hydroxyoctanoyl-[acyl-carrier protein]. (3R)-3-Hydroxyoctanoyl-[acyl-carrier protein] + NADP+ <=> 3-Oxooctanoyl-[acp] + NADPH + H+ (R04536, EC 1.1.1.100). Catalysed by 3-oxoacyl-[acyl-carrier protein] reductase: fabG.
11. (3R)-3-Hydroxyoctanoyl-[acyl-carrier protein] => trans-Oct-2-enoyl-[acp]. (3R)-3-Hydroxyoctanoyl-[acyl-carrier protein] <=> trans-Oct-2-enoyl-[acp] + H2O (R04537, EC 4.2.1.59). Catalysed by 3-hydroxyacyl-[acyl-carrier-protein] dehydratase: fabZ.
12. trans-Oct-2-enoyl-[acp] => Octanoyl-[acp]. Octanoyl-[acp] + NAD+ <=> trans-Oct-2-enoyl-[acp] + NADH + H+ (R04958, EC 1.3.1.9). Catalysed by enoyl-[acyl-carrier protein] reductase I: fabI. Alternatively: Octanoyl-[acp] + NADP+ <=> trans-Oct-2-enoyl-[acp] + NADPH + H+ (R04959, EC 1.3.1.10). Catalysed by enoyl-[acyl-carrier protein] reductase I: fabI.
13. Octanoyl-[acp] + Malonyl-[acyl-carrier protein] => 3-Oxodecanoyl-[acp]. Octanoyl-[acp] + Malonyl-[acyl-carrier protein] <=> 3-Oxodecanoyl-[acp] + CO2 + Acyl-carrier protein (R04960, EC 2.3.1.179). Catalysed by 3-oxoacyl-[acyl-carrier-protein] synthase II: fabF.
14. 3-Oxodecanoyl-[acp] => (3R)-3-Hydroxydecanoyl-[acyl-carrier protein]. (3R)-3-Hydroxydecanoyl-[acyl-carrier protein] + NADP+ <=> 3-Oxodecanoyl-[acp] + NADPH (R04534, EC 1.1.1.100). Catalysed by 3-oxoacyl-[acyl-carrier protein] reductase: fabG.
15. (3R)-3-Hydroxydecanoyl-[acyl-carrier protein] => trans-Dec-2-enoyl-[acp]. (3R)-3-Hydroxydecanoyl-[acyl-carrier protein] <=> trans-Dec-2-enoyl-[acp] + H2O (R04535, EC 4.2.1.59). Catalysed by 3-hydroxyacyl-[acyl-carrier-protein] dehydratase: fabZ.
16. trans-Dec-2-enoyl-[acp] => Decanoyl-[acp]. Decanoyl-[acp] + NAD+ <=> trans-Dec-2-enoyl-[acp] + NADH + H+ (R04961, EC 1.3.1.9). Catalysed by enoyl-[acyl-carrier protein] reductase I: fabI. Alternatively: Decanoyl-[acp] + NADP+ <=> trans-Dec-2-enoyl-[acp] + NADPH + H+ (R04962, EC 1.3.1.10). Catalysed by enoyl-[acyl-carrier protein] reductase I: fabI.
17. Decanoyl-[acp] + Malonyl-[acyl-carrier protein] => 3-Oxododecanoyl-[acp]. Decanoyl-[acp] + Malonyl-[acyl-carrier protein] <=> 3-Oxododecanoyl-[acp] + CO2 + Acyl-carrier protein (R04963, EC 2.3.1.179). Catalysed by 3-oxoacyl-[acyl-carrier-protein] synthase II: fabF.
18. 3-Oxododecanoyl-[acp] => (3R)-3-Hydroxydodecanoyl-[acyl-carrier protein]. (3R)-3-Hydroxydodecanoyl-[acyl-carrier protein] + NADP+ <=> 3-Oxododecanoyl-[acp] + NADPH + H+ (R04964, EC 1.1.1.100). Catalysed by 3-oxoacyl-[acyl-carrier protein] reductase: fabG.
19. (3R)-3-Hydroxydodecanoyl-[acyl-carrier protein] => trans-Dodec-2-enoyl-[acp]. (3R)-3-Hydroxydodecanoyl-[acyl-carrier protein] <=> trans-Dodec-2-enoyl-[acp] + H2O (R04965, EC 4.2.1.59). Catalysed by 3-hydroxyacyl-[acyl-carrier-protein] dehydratase: fabZ.
20. trans-Dodec-2-enoyl-[acp] => Dodecanoyl-[acyl-carrier protein]. Dodecanoyl-[acyl-carrier protein] + NAD+ <=> trans-Dodec-2-enoyl-[acp] + NADH + H+ (R04724, EC 1.3.1.9). Catalysed by enoyl-[acyl-carrier protein] reductase I: fabI. Alternatively: Dodecanoyl-[acyl-carrier protein] + NADP+ <=> trans-Dodec-2-enoyl-[acp] + NADPH + H+ (R04725, EC 1.3.1.10). Catalysed by enoyl-[acyl-carrier protein] reductase I: fabI.
21. Dodecanoyl-[acyl-carrier protein] + Malonyl-[acyl-carrier protein] => 3-Oxotetradecanoyl-[acp]. Dodecanoyl-[acyl-carrier protein] + Malonyl-[acyl-carrier protein] <=> 3-Oxotetradecanoyl-[acp] + CO2 + Acyl-carrier protein (R04726, EC 2.3.1.179). Catalysed by 3-oxoacyl-[acyl-carrier-protein] synthase II: fabF.
22. 3-Oxotetradecanoyl-[acp] => (3R)-3-Hydroxytetradecanoyl-[acyl-carrier protein]. (3R)-3-Hydroxytetradecanoyl-[acyl-carrier protein] + NADP+ <=> 3-Oxotetradecanoyl-[acp] + NADPH + H+ (R04566, EC 1.1.1.100). Catalysed by 3-oxoacyl-[acyl-carrier protein] reductase: fabG.
23. (3R)-3-Hydroxytetradecanoyl-[acyl-carrier protein] => trans-Tetradec-2-enoyl-[acp]. (3R)-3-Hydroxytetradecanoyl-[acyl-carrier protein] <=> trans-Tetradec-2-enoyl-[acp] + H2O (R04568, EC 4.2.1.59). Catalysed by 3-hydroxyacyl-[acyl-carrier-protein] dehydratase: fabZ.
24. trans-Tetradec-2-enoyl-[acp] => Tetradecanoyl-[acp]. Tetradecanoyl-[acp] + NAD+ <=> trans-Tetradec-2-enoyl-[acp] + NADH + H+ (R04966, EC 1.3.1.9). Catalysed by enoyl-[acyl-carrier protein] reductase I: fabI. Alternatively: Tetradecanoyl-[acp] + NADP+ <=> trans-Tetradec-2-enoyl-[acp] + NADPH + H+ (R04967, EC 1.3.1.10). Catalysed by enoyl-[acyl-carrier protein] reductase I: fabI.
25. Tetradecanoyl-[acp] + Malonyl-[acyl-carrier protein] => 3-Oxohexadecanoyl-[acp]. Tetradecanoyl-[acp] + Malonyl-[acyl-carrier protein] <=> 3-Oxohexadecanoyl-[acp] + CO2 + Acyl-carrier protein (R04968, EC 2.3.1.179). Catalysed by 3-oxoacyl-[acyl-carrier-protein] synthase II: fabF.
26. 3-Oxohexadecanoyl-[acp] => (3R)-3-Hydroxypalmitoyl-[acyl-carrier protein]. (3R)-3-Hydroxypalmitoyl-[acyl-carrier protein] + NADP+ <=> 3-Oxohexadecanoyl-[acp] + NADPH + H+ (R04543, EC 1.1.1.100). Catalysed by 3-oxoacyl-[acyl-carrier protein] reductase: fabG.
27. (3R)-3-Hydroxypalmitoyl-[acyl-carrier protein] => trans-Hexadec-2-enoyl-[acp]. (3R)-3-Hydroxypalmitoyl-[acyl-carrier protein] <=> trans-Hexadec-2-enoyl-[acp] + H2O (R04544, EC 4.2.1.59). Catalysed by 3-hydroxyacyl-[acyl-carrier-protein] dehydratase: fabZ.
28. trans-Hexadec-2-enoyl-[acp] => Hexadecanoyl-[acp]. Hexadecanoyl-[acp] + NAD+ <=> trans-Hexadec-2-enoyl-[acp] + NADH + H+ (R04969, EC 1.3.1.9). Catalysed by enoyl-[acyl-carrier protein] reductase I: fabI. Alternatively: Hexadecanoyl-[acp] + NADP+ <=> trans-Hexadec-2-enoyl-[acp] + NADPH + H+ (R04970, EC 1.3.1.10). Catalysed by enoyl-[acyl-carrier protein] reductase I: fabI.

## Fatty acid biosynthesis, initiation (module M00082, complete in this genome)
1. Acetyl-CoA => Malonyl-CoA. ATP + Acetyl-CoA + HCO3- <=> ADP + Orthophosphate + Malonyl-CoA (R00742, EC 6.4.1.2). Catalysed by acetyl-CoA carboxylase, biotin carboxylase subunit: accC (CINF_0032); acetyl-CoA carboxylase carboxyl transferase subunit alpha: accA (CINF_0049); acetyl-CoA carboxylase carboxyl transferase subunit beta: accD (CINF_1640); acetyl-CoA carboxylase biotin carboxyl carrier protein: accB (CINF_0031).
2. Malonyl-CoA => Malonyl-[acyl-carrier protein]. Malonyl-CoA + Acyl-carrier protein <=> CoA + Malonyl-[acyl-carrier protein] (R01626, EC 2.3.1.39). Catalysed by [acyl-carrier-protein] S-malonyltransferase: fabD (CINF_0162).
3. From the substrate of step 1: Acetyl-CoA => Acetyl-[acyl-carrier protein]. Reaction R01624. No gene is listed for this step.
4. Acetyl-[acyl-carrier protein] + Malonyl-[acyl-carrier protein] => Acetoacetyl-[acp]. Reaction R04355 (fabF), as in step 1 of module M00083.
  Alternative to steps 3-4: Acetyl-CoA + Malonyl-[acyl-carrier protein] => Acetoacetyl-[acp]. Acetyl-CoA + Malonyl-[acyl-carrier protein] <=> Acetoacetyl-[acp] + CoA + CO2 (R10707, EC 2.3.1.180). Catalysed by 3-oxoacyl-[acyl-carrier-protein] synthase III: CINF_0138, fabH (CINF_0233), CINF_1113.

## Further reactions
  Hexadecanoyl-[acp] => 3-Oxostearoyl-[acp]. Hexadecanoyl-[acp] + Malonyl-[acyl-carrier protein] <=> 3-Oxostearoyl-[acp] + Acyl-carrier protein + CO2 (R07762, EC 2.3.1.179). Catalysed by 3-oxoacyl-[acyl-carrier-protein] synthase II: fabF.
  3-Oxostearoyl-[acp] => (3R)-3-Hydroxyoctadecanoyl-[acyl-carrier protein]. 3-Oxostearoyl-[acp] + NADPH + H+ <=> (3R)-3-Hydroxyoctadecanoyl-[acyl-carrier protein] + NADP+ (R07763, EC 1.1.1.100). Catalysed by 3-oxoacyl-[acyl-carrier protein] reductase: fabG.
  (3R)-3-Hydroxyoctadecanoyl-[acyl-carrier protein] => (2E)-Octadecenoyl-[acp]. (3R)-3-Hydroxyoctadecanoyl-[acyl-carrier protein] <=> (2E)-Octadecenoyl-[acp] + H2O (R07764, EC 2.3.1.-, 4.2.1.-). Catalysed by 3-hydroxyacyl-[acyl-carrier-protein] dehydratase: fabZ.
  (2E)-Octadecenoyl-[acp] => Octadecanoyl-[acyl-carrier protein]. (2E)-Octadecenoyl-[acp] + NADH + H+ <=> Octadecanoyl-[acyl-carrier protein] + NAD+ (R07765, EC 1.3.1.9). Catalysed by enoyl-[acyl-carrier protein] reductase I: fabI.

## Modules complete in this genome
  Fatty acid biosynthesis, initiation (M00082)
  Fatty acid biosynthesis, elongation (M00083)
